A KEGG organism pathway
Organism: Chryseobacterium gleum (Prokaryotes > Bacteria > Bacteroidota > Chryseobacterium)
Derived from the reference map by orthology, which does not show that the pathway is active here.

## Reaction sequence 1
1) beta-D-Glucose 6-phosphate => D-Glucono-1,5-lactone 6-phosphate. beta-D-Glucose 6-phosphate + NADP+ <=> D-Glucono-1,5-lactone 6-phosphate + NADPH + H+ (R02736, EC 1.1.1.363, 1.1.1.49). Catalysed by glucose-6-phosphate 1-dehydrogenase: zwf (NCTC11432_01119). Alternatively: beta-D-Glucose 6-phosphate + NAD+ <=> D-Glucono-1,5-lactone 6-phosphate + NADH + H+ (R10907, EC 1.1.1.363). Catalysed by glucose-6-phosphate 1-dehydrogenase: zwf.
2) D-Glucono-1,5-lactone 6-phosphate => 6-Phospho-D-gluconate. D-Glucono-1,5-lactone 6-phosphate + H2O <=> 6-Phospho-D-gluconate (R02035, EC 3.1.1.31). Catalysed by 6-phosphogluconolactonase: pgl (NCTC11432_01118).
3) 6-Phospho-D-gluconate => D-Ribulose 5-phosphate. 6-Phospho-D-gluconate + NADP+ <=> D-Ribulose 5-phosphate + CO2 + NADPH + H+ (R01528, EC 1.1.1.44). Catalysed by 6-phosphogluconate dehydrogenase: yqjI (NCTC11432_01120). Alternatively: 6-Phospho-D-gluconate + NAD+ <=> D-Ribulose 5-phosphate + CO2 + NADH + H+ (R10221, EC 1.1.1.343). Catalysed by 6-phosphogluconate dehydrogenase: yqjI.
4) D-Ribulose 5-phosphate <=> D-Xylulose 5-phosphate (R01529, EC 5.1.3.1). Catalysed by ribulose-phosphate 3-epimerase: rpe (NCTC11432_00287).
5) From the product of step 3: D-Ribulose 5-phosphate <=> D-Ribose 5-phosphate. D-Ribose 5-phosphate <=> D-Ribulose 5-phosphate (R01056, EC 5.3.1.6). Catalysed by ribose 5-phosphate isomerase B: rpiB (NCTC11432_03304).
6) D-Ribose 5-phosphate + D-Xylulose 5-phosphate <=> Sedoheptulose 7-phosphate + D-Glyceraldehyde 3-phosphate. Sedoheptulose 7-phosphate + D-Glyceraldehyde 3-phosphate <=> D-Ribose 5-phosphate + D-Xylulose 5-phosphate (R01641, EC 2.2.1.1). Catalysed by transketolase: dxs (NCTC11432_04394), tktB (NCTC11432_04395).
7) Sedoheptulose 7-phosphate + D-Glyceraldehyde 3-phosphate <=> D-Erythrose 4-phosphate + D-Fructose 6-phosphate (R08575, EC 2.2.1.2). Catalysed by transaldolase: tal (NCTC11432_01048).
8) D-Erythrose 4-phosphate + D-Xylulose 5-phosphate <=> D-Fructose 6-phosphate + D-Glyceraldehyde 3-phosphate. D-Fructose 6-phosphate + D-Glyceraldehyde 3-phosphate <=> D-Erythrose 4-phosphate + D-Xylulose 5-phosphate (R01067, EC 2.2.1.1). Catalysed by transketolase: dxs, tktB.
9) D-Fructose 6-phosphate <=> alpha-D-Glucose 6-phosphate. alpha-D-Glucose 6-phosphate <=> D-Fructose 6-phosphate (R13199, EC 5.3.1.9). Catalysed by glucose-6-phosphate isomerase: pgi (NCTC11432_03066).
10) alpha-D-Glucose 6-phosphate <=> beta-D-Glucose 6-phosphate (R02739, EC 5.3.1.9). Catalysed by glucose-6-phosphate isomerase: pgi.

## Reaction sequence 2
1) alpha-D-Glucose => alpha-D-Glucose 6-phosphate. ATP + alpha-D-Glucose <=> ADP + alpha-D-Glucose 6-phosphate (R01786, EC 2.7.1.2). Catalysed by glucokinase: glk (NCTC11432_05068); glucokinase: glcK (NCTC11432_03181).
2) alpha-D-Glucose 6-phosphate <=> D-Fructose 6-phosphate. Reaction R13199 (pgi), as in step 9 of reaction sequence 1.
3) D-Fructose 6-phosphate => D-Fructose 1,6-bisphosphate. ATP + D-Fructose 6-phosphate <=> ADP + D-Fructose 1,6-bisphosphate (R00756, EC 2.7.1.11). Catalysed by 6-phosphofructokinase 1: pfkA (NCTC11432_02585); 6-phosphofructokinase 2: pfkB (NCTC11432_00506).
4) D-Fructose 1,6-bisphosphate <=> Glycerone phosphate + D-Glyceraldehyde 3-phosphate (R01068, EC 4.1.2.13). Catalysed by fructose-bisphosphate aldolase, class II: fbaA (NCTC11432_03367).
5) Glycerone phosphate <=> D-Glyceraldehyde 3-phosphate. D-Glyceraldehyde 3-phosphate <=> Glycerone phosphate (R01015, EC 5.3.1.1). Catalysed by triosephosphate isomerase (TIM): tpiA (NCTC11432_05094).
6) D-Glyceraldehyde 3-phosphate <=> 3-Phospho-D-glyceroyl phosphate. D-Glyceraldehyde 3-phosphate + Orthophosphate + NAD+ <=> 3-Phospho-D-glyceroyl phosphate + NADH + H+ (R01061, EC 1.2.1.12). Catalysed by glyceraldehyde 3-phosphate dehydrogenase (phosphorylating): gapA (NCTC11432_02586).
7) 3-Phospho-D-glyceroyl phosphate <=> 3-Phospho-D-glycerate. ATP + 3-Phospho-D-glycerate <=> ADP + 3-Phospho-D-glyceroyl phosphate (R01512, EC 2.7.2.3). Catalysed by phosphoglycerate kinase: pgk (NCTC11432_03305).
8) 3-Phospho-D-glycerate <=> 2-Phospho-D-glycerate. 2-Phospho-D-glycerate <=> 3-Phospho-D-glycerate (R01518, EC 5.4.2.11, 5.4.2.12). Catalysed by 2,3-bisphosphoglycerate-dependent phosphoglycerate mutase: gpmA (NCTC11432_00648); 2,3-bisphosphoglycerate-independent phosphoglycerate mutase: gpmI (NCTC11432_00346).
9) 2-Phospho-D-glycerate <=> Phosphoenolpyruvate. 2-Phospho-D-glycerate <=> Phosphoenolpyruvate + H2O (R00658, EC 4.2.1.11). Catalysed by enolase 1/2/3: eno_1 (NCTC11432_03818), eno_2 (NCTC11432_04597).
10) Phosphoenolpyruvate => Pyruvate. ATP + Pyruvate <=> ADP + Phosphoenolpyruvate (R00200, EC 2.7.1.40). Catalysed by pyruvate kinase: pyk (NCTC11432_02774).

## Reaction sequence 3
1) Acetyl-CoA + Oxaloacetate <=> Citrate. Citrate + CoA <=> Acetyl-CoA + H2O + Oxaloacetate (R00351, EC 2.3.3.1). Catalysed by citrate synthase: gltA2 (NCTC11432_03819).
2) Citrate => Isocitrate. Citrate <=> cis-Aconitate + H2O (R01325, EC 4.2.1.3). Catalysed by aconitate hydratase 2 / 2-methylisocitrate dehydratase: acnB (NCTC11432_03017); aconitate hydratase A / 2-methylisocitrate dehydratase: acn (NCTC11432_03018). Then: Isocitrate <=> cis-Aconitate + H2O (R01900, EC 4.2.1.3). Catalysed by aconitate hydratase 2 / 2-methylisocitrate dehydratase: acnB; aconitate hydratase A / 2-methylisocitrate dehydratase: acn. Alternatively: Citrate <=> Isocitrate (R01324, EC 4.2.1.3). Catalysed by aconitate hydratase 2 / 2-methylisocitrate dehydratase: acnB; aconitate hydratase A / 2-methylisocitrate dehydratase: acn.
3) Isocitrate => 2-Oxoglutarate. Isocitrate + NADP+ <=> Oxalosuccinate + NADPH + H+ (R01899, EC 1.1.1.42). Catalysed by isocitrate dehydrogenase: icd (NCTC11432_01623). Then: Oxalosuccinate <=> 2-Oxoglutarate + CO2 (R00268, EC 1.1.1.42). Catalysed by isocitrate dehydrogenase: icd. Alternatively: Isocitrate + NADP+ <=> 2-Oxoglutarate + CO2 + NADPH + H+ (R00267, EC 1.1.1.42). Catalysed by isocitrate dehydrogenase: icd.
4) 2-Oxoglutarate + Enzyme N6-(lipoyl)lysine => [Dihydrolipoyllysine-residue succinyltransferase] S-succinyldihydrolipoyllysine. 2-Oxoglutarate + Thiamin diphosphate <=> 3-Carboxy-1-hydroxypropyl-ThPP + CO2 (R00621, EC 1.2.4.2). Catalysed by 2-oxoglutarate dehydrogenase E1 component: sucA (NCTC11432_00985). Then: 3-Carboxy-1-hydroxypropyl-ThPP + Enzyme N6-(lipoyl)lysine <=> [Dihydrolipoyllysine-residue succinyltransferase] S-succinyldihydrolipoyllysine + Thiamin diphosphate (R03316, EC 1.2.4.2). Catalysed by 2-oxoglutarate dehydrogenase E1 component: sucA. Alternatively: 2-Oxoglutarate + Enzyme N6-(lipoyl)lysine <=> [Dihydrolipoyllysine-residue succinyltransferase] S-succinyldihydrolipoyllysine + CO2 (R01700, EC 1.2.4.2). Catalysed by 2-oxoglutarate dehydrogenase E1 component: sucA.
5) [Dihydrolipoyllysine-residue succinyltransferase] S-succinyldihydrolipoyllysine => Succinyl-CoA + Enzyme N6-(dihydrolipoyl)lysine. Succinyl-CoA + Enzyme N6-(dihydrolipoyl)lysine <=> CoA + [Dihydrolipoyllysine-residue succinyltransferase] S-succinyldihydrolipoyllysine (R02570, EC 2.3.1.61). Catalysed by 2-oxoglutarate dehydrogenase E2 component (dihydrolipoamide succinyltransferase): pdhC_2 (NCTC11432_00966), sucB (NCTC11432_00984).
6) Enzyme N6-(dihydrolipoyl)lysine => Enzyme N6-(lipoyl)lysine. Enzyme N6-(dihydrolipoyl)lysine + NAD+ <=> Enzyme N6-(lipoyl)lysine + NADH + H+ (R07618, EC 1.8.1.4). Catalysed by dihydrolipoyl dehydrogenase: NCTC11432_00043, NCTC11432_01032, pdhD (NCTC11432_01761).
7) Succinyl-CoA <=> Succinate. ATP + Succinate + CoA <=> ADP + Orthophosphate + Succinyl-CoA (R00405, EC 6.2.1.5). Catalysed by succinyl-CoA synthetase alpha subunit: sucD (NCTC11432_02285); succinyl-CoA synthetase beta subunit: sucC (NCTC11432_02575). Alternatively: Succinyl-CoA + Acetate <=> Acetyl-CoA + Succinate (R10343, EC 2.8.3.18). Catalysed by succinyl-CoA:acetate CoA-transferase: scpC_2 (NCTC11432_04448).
8) Succinate <=> Fumarate. Quinone + Succinate <=> Hydroquinone + Fumarate (R02164, EC 1.3.5.1). Catalysed by succinate dehydrogenase flavoprotein subunit: frdA_1 (NCTC11432_02112), frdA_2 (NCTC11432_02790); succinate dehydrogenase iron-sulfur subunit: frdB_1 (NCTC11432_02113), frdB_2 (NCTC11432_02789); succinate dehydrogenase cytochrome b subunit: NCTC11432_02111, NCTC11432_02791.
9) Fumarate <=> (S)-Malate. (S)-Malate <=> Fumarate + H2O (R01082, EC 4.2.1.2). Catalysed by fumarate hydratase, class I: fumA (NCTC11432_03094); fumarate hydratase, class II: fumC (NCTC11432_03095).
10) (S)-Malate => Oxaloacetate. (S)-Malate + NAD+ <=> Oxaloacetate + NADH + H+ (R00342, EC 1.1.1.37). Catalysed by malate dehydrogenase: mdh (NCTC11432_02105). Alternatively: (S)-Malate + Quinone <=> Oxaloacetate + Hydroquinone (R00361, EC 1.1.5.4). Catalysed by malate dehydrogenase (quinone): mqo1 (NCTC11432_04205).

## Reaction sequence 4
1) Acetyl-CoA + Oxaloacetate <=> Citrate. Reaction R00351 (gltA2), as in step 1 of reaction sequence 3.
2) Citrate => cis-Aconitate. Reaction R01325 (acnB, acn), as in step 2 of reaction sequence 3.
3) cis-Aconitate => Isocitrate. Reaction R01900 (acnB, acn), as in step 2 of reaction sequence 3.
4) Isocitrate => Glyoxylate. Isocitrate <=> Succinate + Glyoxylate (R00479, EC 4.1.3.1). Catalysed by isocitrate/methylisocitrate lyase: aceA_1 (NCTC11432_01334), aceA_2 (NCTC11432_02452).
5) Acetyl-CoA + Glyoxylate <=> (S)-Malate. (S)-Malate + CoA <=> Acetyl-CoA + H2O + Glyoxylate (R00472, EC 2.3.3.9). Catalysed by malate synthase: aceB_1 (NCTC11432_01335), aceB_2 (NCTC11432_02453).
6) (S)-Malate <=> Oxaloacetate. Reaction R00342 (mdh), as in step 10 of reaction sequence 3.

## Reaction sequence 5
1) Glycine + Lipoylprotein <=> [Protein]-S8-aminomethyldihydrolipoyllysine + CO2 (R03425, EC 1.4.4.2). Catalysed by glycine cleavage system P protein (glycine dehydrogenase): gcvP (NCTC11432_01597).
2) [Protein]-S8-aminomethyldihydrolipoyllysine + Tetrahydrofolate <=> Dihydrolipoylprotein + 5,10-Methylenetetrahydrofolate + Ammonia (R04125, EC 2.1.2.10). Catalysed by glycine cleavage system T protein (aminomethyltransferase): gcvT (NCTC11432_05305).
3) Dihydrolipoylprotein => Lipoylprotein. Dihydrolipoylprotein + NAD+ <=> Lipoylprotein + NADH + H+ (R03815, EC 1.8.1.4). Catalysed by dihydrolipoyl dehydrogenase: NCTC11432_00043, NCTC11432_01032, pdhD.
4) From the substrate of step 2: Glycine + Tetrahydrofolate => Ammonia + 5,10-Methylenetetrahydrofolate. Glycine + Tetrahydrofolate + NAD+ <=> 5,10-Methylenetetrahydrofolate + Ammonia + CO2 + NADH + H+ (R01221, EC 1.4.1.27). Catalysed by glycine cleavage system P protein (glycine dehydrogenase): gcvP; dihydrolipoyl dehydrogenase: NCTC11432_00043, NCTC11432_01032, pdhD; glycine cleavage system T protein (aminomethyltransferase): gcvT; glycine cleavage system H protein: gcvH_1 (NCTC11432_01453), gcvH_2 (NCTC11432_03998), gcvH_3 (NCTC11432_04762), gcvH_4 (NCTC11432_04848).

## Reaction sequence 6
1) L-Serine => O-Acetyl-L-serine. L-Serine + Acetyl-CoA <=> O-Acetyl-L-serine + CoA (R00586, EC 2.3.1.30). Catalysed by serine O-acetyltransferase: cysE_1 (NCTC11432_00797), cysE_2 (NCTC11432_03650).
2) O-Acetyl-L-serine + Hydrogen sulfide => L-Cysteine. O-Acetyl-L-serine + Hydrogen sulfide <=> L-Cysteine + Acetate (R00897, EC 2.5.1.47). Catalysed by cysteine synthase: cysK (NCTC11432_00798).

## Reaction sequence 7 (genes listed for only part of it)
1) CO2 + D-Ribulose 1,5-bisphosphate => 3-Phospho-D-glycerate. Reaction R00024. No gene is listed for this step.
2) 3-Phospho-D-glycerate <=> 3-Phospho-D-glyceroyl phosphate. Reaction R01512 (pgk), as in step 7 of reaction sequence 2.
3) 3-Phospho-D-glyceroyl phosphate <=> D-Glyceraldehyde 3-phosphate. Reaction R01061 (gapA), as in step 6 of reaction sequence 2.
4) D-Glyceraldehyde 3-phosphate <=> Glycerone phosphate. Reaction R01015 (tpiA), as in step 5 of reaction sequence 2.
5) D-Glyceraldehyde 3-phosphate + Glycerone phosphate <=> D-Fructose 1,6-bisphosphate. Reaction R01068 (fbaA), as in step 4 of reaction sequence 2.
6) D-Fructose 1,6-bisphosphate => D-Fructose 6-phosphate. D-Fructose 1,6-bisphosphate + H2O <=> D-Fructose 6-phosphate + Orthophosphate (R00762, EC 3.1.3.11). Catalysed by fructose-1,6-bisphosphatase I: fbp (NCTC11432_02007).
7) D-Fructose 6-phosphate + D-Glyceraldehyde 3-phosphate <=> D-Erythrose 4-phosphate + D-Xylulose 5-phosphate. Reaction R01067 (dxs, tktB), as in step 8 of reaction sequence 1.
8) D-Erythrose 4-phosphate + Glycerone phosphate => Sedoheptulose 1,7-bisphosphate. Sedoheptulose 1,7-bisphosphate <=> Glycerone phosphate + D-Erythrose 4-phosphate (R01829, EC 4.1.2.13). Catalysed by fructose-bisphosphate aldolase, class II: fbaA.
9) From the product of step 7: D-Erythrose 4-phosphate + D-Fructose 6-phosphate <=> Sedoheptulose 7-phosphate + D-Glyceraldehyde 3-phosphate. Reaction R08575 (tal), as in step 7 of reaction sequence 1.
10) From the product of step 8: Sedoheptulose 1,7-bisphosphate => Sedoheptulose 7-phosphate. Reaction R01845. No gene is listed for this step.
11) Sedoheptulose 7-phosphate + D-Glyceraldehyde 3-phosphate <=> D-Ribose 5-phosphate + D-Xylulose 5-phosphate. Reaction R01641 (dxs, tktB), as in step 6 of reaction sequence 1.
12) D-Ribose 5-phosphate <=> D-Ribulose 5-phosphate. Reaction R01056 (rpiB), as in step 5 of reaction sequence 1.
13) From the product of step 11: D-Xylulose 5-phosphate <=> D-Ribulose 5-phosphate. Reaction R01529 (rpe), as in step 4 of reaction sequence 1.
14) D-Ribulose 5-phosphate => D-Ribulose 1,5-bisphosphate. Reaction R01523. No gene is listed for this step.

## Reaction sequence 8 (genes listed for only part of it)
1) D-Gluconic acid => 2-Dehydro-3-deoxy-D-gluconate. Reaction R01538. No gene is listed for this step.
2) 2-Dehydro-3-deoxy-D-gluconate => 2-Dehydro-3-deoxy-6-phospho-D-gluconate. ATP + 2-Dehydro-3-deoxy-D-gluconate <=> ADP + 2-Dehydro-3-deoxy-6-phospho-D-gluconate (R01541, EC 2.7.1.45). Catalysed by 2-dehydro-3-deoxygluconokinase: NCTC11432_01208.
3) 2-Dehydro-3-deoxy-6-phospho-D-gluconate <=> D-Glyceraldehyde 3-phosphate + Pyruvate (R05605, EC 4.1.2.14). Catalysed by 2-dehydro-3-deoxyphosphogluconate aldolase / (4S)-4-hydroxy-2-oxoglutarate aldolase: eda (NCTC11432_01207).
4) D-Glyceraldehyde 3-phosphate <=> 3-Phospho-D-glyceroyl phosphate. Reaction R01061 (gapA), as in step 6 of reaction sequence 2.
5) 3-Phospho-D-glyceroyl phosphate <=> 3-Phospho-D-glycerate. Reaction R01512 (pgk), as in step 7 of reaction sequence 2.

## Reaction sequence 9 (genes listed for only part of it)
1) 3-Phospho-D-glycerate => 3-Phosphonooxypyruvate. 3-Phospho-D-glycerate + NAD+ <=> 3-Phosphonooxypyruvate + NADH + H+ (R01513, EC 1.1.1.95). Catalysed by D-3-phosphoglycerate dehydrogenase / 2-oxoglutarate reductase: serA_1 (NCTC11432_00303), serA_2 (NCTC11432_03011), serA_3 (NCTC11432_05309).
2) 3-Phosphonooxypyruvate => O-Phospho-L-serine. O-Phospho-L-serine + 2-Oxoglutarate <=> 3-Phosphonooxypyruvate + L-Glutamate (R04173, EC 2.6.1.52). Catalysed by phosphoserine aminotransferase: serC (NCTC11432_00304).
3) O-Phospho-L-serine => L-Serine. Reaction R00582. No gene is listed for this step.

## Reaction sequence 10 (genes listed for only part of it)
1) Phosphoenolpyruvate => Oxaloacetate. Orthophosphate + Oxaloacetate <=> H2O + Phosphoenolpyruvate + CO2 (R00345, EC 4.1.1.31). Catalysed by phosphoenolpyruvate carboxylase: ppc (NCTC11432_00046).
2) Oxaloacetate <=> L-Aspartate. Reaction R00355. No gene is listed for this step.
3) L-Aspartate <=> Oxaloacetate. Reaction R00355. No gene is listed for this step.
4) Oxaloacetate => Phosphoenolpyruvate. ATP + Oxaloacetate <=> ADP + Phosphoenolpyruvate + CO2 (R00341, EC 4.1.1.49). Catalysed by phosphoenolpyruvate carboxykinase (ATP): pckA (NCTC11432_03696).

## Reaction sequence 11 (genes listed for only part of it)
1) Propanoyl-CoA => (S)-Methylmalonyl-CoA. Reaction R01859. No gene is listed for this step.
2) (S)-Methylmalonyl-CoA => (R)-Methylmalonyl-CoA. (R)-Methylmalonyl-CoA <=> (S)-Methylmalonyl-CoA (R02765, EC 5.1.99.1). Catalysed by methylmalonyl-CoA/ethylmalonyl-CoA epimerase: NCTC11432_04087.
3) (R)-Methylmalonyl-CoA <=> Succinyl-CoA (R00833, EC 5.4.99.2). Catalysed by methylmalonyl-CoA mutase: mutB_1 (NCTC11432_00946), mutB_2 (NCTC11432_03085).

## Further reactions
- Acetyl-CoA => Malonyl-CoA. ATP + Acetyl-CoA + HCO3- <=> ADP + Orthophosphate + Malonyl-CoA (R00742, EC 6.4.1.2). Catalysed by acetyl-CoA carboxylase, biotin carboxylase subunit: accC (NCTC11432_02853); acetyl-CoA carboxylase carboxyl transferase subunit alpha: accA (NCTC11432_02870); acetyl-CoA carboxylase carboxyl transferase subunit beta: accD (NCTC11432_03366); acetyl-CoA carboxylase biotin carboxyl carrier protein: accB (NCTC11432_02852).
- Crotonoyl-CoA <=> (S)-3-Hydroxybutanoyl-CoA. (S)-3-Hydroxybutanoyl-CoA <=> Crotonoyl-CoA + H2O (R03026, EC 4.2.1.150). Catalysed by short-chain-enoyl-CoA hydratase: echA8_1 (NCTC11432_03004).
- (S)-3-Hydroxybutanoyl-CoA <=> Acetoacetyl-CoA. (S)-3-Hydroxybutanoyl-CoA + NAD+ <=> Acetoacetyl-CoA + NADH + H+ (R01975, EC 1.1.1.35). Catalysed by 3-hydroxyacyl-CoA dehydrogenase: fadB2 (NCTC11432_02002); 3-hydroxyacyl-CoA dehydrogenase: NCTC11432_00428.
- Acetoacetyl-CoA <=> Acetyl-CoA. 2 Acetyl-CoA <=> CoA + Acetoacetyl-CoA (R00238, EC 2.3.1.9). Catalysed by acetyl-CoA C-acetyltransferase: thlA_1 (NCTC11432_00391), thlA_2 (NCTC11432_00932), fadI (NCTC11432_03557).
- (2S)-Ethylmalonyl-CoA <=> (2R)-Ethylmalonyl-CoA (R09979, EC 5.1.99.1). Catalysed by methylmalonyl-CoA/ethylmalonyl-CoA epimerase: NCTC11432_04087.
- Hydrogen peroxide => Oxygen. 2 Hydrogen peroxide <=> Oxygen + 2 H2O (R00009, EC 1.11.1.6). Catalysed by catalase: katE (NCTC11432_00624), katB (NCTC11432_01140), katA (NCTC11432_03003).
- Glycine => L-Serine. 5,10-Methylenetetrahydrofolate + Glycine + H2O <=> Tetrahydrofolate + L-Serine (R00945, EC 2.1.2.1). Catalysed by glycine hydroxymethyltransferase: glyA (NCTC11432_02331).
- Coenzyme M 7-mercaptoheptanoylthreonine-phosphate heterodisulfide => Coenzyme B + Coenzyme M. Coenzyme M 7-mercaptoheptanoylthreonine-phosphate heterodisulfide + Dihydromethanophenazine <=> Coenzyme B + Coenzyme M + Methanophenazine (R04540, EC 1.8.98.1). Catalysed by heterodisulfide reductase subunit D: NCTC11432_03055.
- Acetate => Acetyl-CoA. ATP + Acetate + CoA <=> AMP + Diphosphate + Acetyl-CoA (R00235, EC 6.2.1.1). Catalysed by acetyl-CoA synthetase: acsA_1 (NCTC11432_00078).
- 10-Formyltetrahydrofolate => 5,10-Methenyltetrahydrofolate. 5,10-Methenyltetrahydrofolate + H2O <=> 10-Formyltetrahydrofolate + H+ (R01655, EC 3.5.4.9). Catalysed by methylenetetrahydrofolate dehydrogenase (NADP+) / methenyltetrahydrofolate cyclohydrolase: folD (NCTC11432_03067).
- 5,10-Methenyltetrahydrofolate => 5,10-Methylenetetrahydrofolate. 5,10-Methylenetetrahydrofolate + NADP+ <=> 5,10-Methenyltetrahydrofolate + NADPH (R01220, EC 1.5.1.5). Catalysed by methylenetetrahydrofolate dehydrogenase (NADP+) / methenyltetrahydrofolate cyclohydrolase: folD.
- 5,10-Methylenetetrahydrofolate => 5-Methyltetrahydrofolate. 5-Methyltetrahydrofolate + NAD+ <=> 5,10-Methylenetetrahydrofolate + NADH + H+ (R07168, EC 1.5.1.54). Catalysed by methylenetetrahydrofolate reductase (NADH): metF (NCTC11432_03871).
- (S)-Malate <=> Pyruvate + CO2. (S)-Malate + NADP+ <=> Pyruvate + CO2 + NADPH + H+ (R00216, EC 1.1.1.40). Catalysed by malate dehydrogenase (oxaloacetate-decarboxylating)(NADP+): maeB (NCTC11432_03995).
- D-Ribose 5-phosphate <=> 5-Phospho-alpha-D-ribose 1-diphosphate. ATP + D-Ribose 5-phosphate <=> AMP + 5-Phospho-alpha-D-ribose 1-diphosphate (R01049, EC 2.7.6.1). Catalysed by ribose-phosphate pyrophosphokinase: prs (NCTC11432_03490).
- (Z)-But-2-ene-1,2,3-tricarboxylate <=> (2S,3R)-3-Hydroxybutane-1,2,3-tricarboxylate. (2S,3R)-3-Hydroxybutane-1,2,3-tricarboxylate <=> (Z)-But-2-ene-1,2,3-tricarboxylate + H2O (R04425, EC 4.2.1.99). Catalysed by aconitate hydratase 2 / 2-methylisocitrate dehydratase: acnB; aconitate hydratase A / 2-methylisocitrate dehydratase: acn.
- Pyruvate => Acetyl-CoA. Pyruvate + CoA + NAD+ <=> Acetyl-CoA + CO2 + NADH + H+ (R00209, EC 1.2.1.104). Catalysed by pyruvate dehydrogenase E1 component subunit alpha: acoA (NCTC11432_00375); pyruvate dehydrogenase E1 component subunit beta: bfmBAB_1 (NCTC11432_02416); dihydrolipoyl dehydrogenase: NCTC11432_00043, NCTC11432_01032, pdhD; pyruvate dehydrogenase E2 component (dihydrolipoyllysine-residue acetyltransferase): pdhC_1 (NCTC11432_00376).
- (S)-3-Hydroxybutanoyl-CoA <=> Acetoacetyl-CoA. (S)-3-Hydroxybutanoyl-CoA + NADP+ <=> Acetoacetyl-CoA + NADPH + H+ (R01976, EC 1.1.1.157). Catalysed by 3-hydroxybutyryl-CoA dehydrogenase: paaH_1 (NCTC11432_01330), paaH_2 (NCTC11432_01657), fadB2, paaH_3 (NCTC11432_03946).
- D-Glyceraldehyde 3-phosphate => 3-Phospho-D-glycerate. D-Glyceraldehyde 3-phosphate + NADP+ + H2O <=> 3-Phospho-D-glycerate + NADPH + H+ (R01058, EC 1.2.1.9). Catalysed by glyceraldehyde-3-phosphate dehydrogenase (NADP+): gapN (NCTC11432_01642).
- 2-Oxoglutarate => Succinyl-CoA. 2-Oxoglutarate + CoA + NAD+ <=> Succinyl-CoA + CO2 + NADH + H+ (R08549, EC 1.2.1.105). Catalysed by 2-oxoglutarate dehydrogenase E1 component: sucA; dihydrolipoyl dehydrogenase: NCTC11432_00043, NCTC11432_01032, pdhD; 2-oxoglutarate dehydrogenase E2 component (dihydrolipoamide succinyltransferase): pdhC_2, sucB.
- alpha-D-Glucose 6-phosphate <=> beta-D-Fructose 6-phosphate (R02740, EC 5.3.1.9). Catalysed by glucose-6-phosphate isomerase: pgi.
- L-Serine => Ammonia + Pyruvate. L-Serine <=> Pyruvate + Ammonia (R00220, EC 4.3.1.17, 4.3.1.19). Catalysed by L-serine dehydratase: sdaB (NCTC11432_05073); threonine dehydratase: ilvA (NCTC11432_05104).
- Links beta-D-Glucose and D-Glucono-1,5-lactone. beta-D-Glucose + NAD+ <=> D-Glucono-1,5-lactone + NADH + H+ (R01520, EC 1.1.1.47). Catalysed by glucose 1-dehydrogenase: NCTC11432_04210.
- D-Glucono-1,5-lactone => D-Gluconic acid. D-Glucono-1,5-lactone + H2O <=> D-Gluconic acid (R01519, EC 3.1.1.17). Catalysed by gluconolactonase: gnl (NCTC11432_05191).
- Links beta-D-Glucose and D-Glucono-1,5-lactone. beta-D-Glucose + NADP+ <=> D-Glucono-1,5-lactone + NADPH + H+ (R01521, EC 1.1.1.47). Catalysed by glucose 1-dehydrogenase: NCTC11432_04210.

The pathway described above: Carbon metabolism - Chryseobacterium gleum
KEGG pathway cgle01200
Class: Pathway map

## Modules complete in this genome
- Cysteine biosynthesis, serine => cysteine (M00021)
- Citrate cycle, first carbon oxidation, oxaloacetate => 2-oxoglutarate (M00010)
- Citrate cycle, second carbon oxidation, 2-oxoglutarate => oxaloacetate (M00011)
- Glyoxylate cycle (M00012)
- Glycolysis, core module involving three-carbon compounds (M00002)
- Pentose phosphate pathway (Pentose phosphate cycle) (M00004)
- PRPP biosynthesis, ribose-5P => PRPP (M00005)
- Pentose phosphate pathway, oxidative phase, glucose-6P => ribulose-5P (M00006)
- Glycolysis (Embden-Meyerhof pathway), glucose => pyruvate (M00001)
- Pentose phosphate pathway, non-oxidative phase, fructose-6P => ribose-5P (M00007)
- Citrate cycle (TCA cycle, Krebs cycle) (M00009)
- Glycine cleavage system (M00621)
- CAM (Crassulacean acid metabolism), dark (M00168)
- Pyruvate oxidation, pyruvate => acetyl-CoA (M00307)
